Purine synthesis in Streptococcus sanguinis SK115
Subsystem of AGORA2 Streptococcus sanguinis SK115, a genome-scale metabolic model of Streptococcus sanguinis SK115, version 2.01. It holds 11 reactions and 11 genes.

1. adenylsuccinate lyase, EC 4.3.2.2
   N6-(1,2-Dicarboxyethyl)-AMP ⇌ AMP + Fumarate  (cytosol)
   Genes: (HMPREF9382_RS02335 or WP_002907678.1) or (WP_002907678.1 or HMPREF9382_RS02335)

2. adenylosuccinate lyase, EC 4.3.2.2
   (S)-2-[5-Amino-1-(5-phospho-D-ribosyl)imidazole-4-carboxamido]succinate ⇌ 5-Amino-1-(5-Phospho-D-ribosyl)imidazole-4-carboxamide + Fumarate  (cytosol)
   Genes: (HMPREF9382_RS02335 or WP_002907678.1) or (WP_002907678.1 or HMPREF9382_RS02335)

3. Phosphoribosylaminoimidazolecarboxamide Formyltransferase, EC 2.1.2.3
   10-Formyltetrahydrofolate + 5-Amino-1-(5-Phospho-D-ribosyl)imidazole-4-carboxamide ⇌ 5-Formamido-1-(5-phospho-D-ribosyl)imidazole-4-carboxamide + 5,6,7,8-Tetrahydrofolate  (cytosol)
   Genes: 888810.3.1765_12.peg

4. IMP Cyclohydrolase, EC 2.1.2.3, 3.5.4.10
   H2O + IMP ⇌ 5-Formamido-1-(5-phospho-D-ribosyl)imidazole-4-carboxamide  (cytosol)
   Genes: 888810.3.1765_12.peg

5. Glutamine Phosphoribosyldiphosphate Amidotransferase, EC 2.4.2.14
   L-glutamine + H2O + 5-Phospho-alpha-D-ribose 1-diphosphate → L-glutamate + Diphosphate + 5-Phospho-beta-D-ribosylamine  (cytosol)
   Genes: 888810.3.1761.peg

6. phosphoribosylglycinamide synthetase, EC 6.3.4.13
   ATP + Glycine + 5-Phospho-beta-D-ribosylamine → ADP + N1-(5-Phospho-D-ribosyl)glycinamide + H+ + phosphate  (cytosol)
   Genes: 888810.3.1772.peg

7. phosphoribosylglycinamide formyltransferase, irreversible, EC 2.1.2.2
   10-Formyltetrahydrofolate + N1-(5-Phospho-D-ribosyl)glycinamide → N2-Formyl-N1-(5-phospho-D-ribosyl)glycinamide + H+ + 5,6,7,8-Tetrahydrofolate  (cytosol)
   Genes: 888810.3.1763_3.peg

8. Phosphoribosylformylglycinamidine Synthase, EC 6.3.5.3
   ATP + N2-Formyl-N1-(5-phospho-D-ribosyl)glycinamide + L-glutamine + H2O → ADP + 2-(Formamido)-N1-(5-phospho-D-ribosyl)acetamidine + L-glutamate + H+ + phosphate  (cytosol)
   Genes: 888810.3.1760_5_6.peg or 888810.3.1760_5_6.peg

9. phosphoribosylaminoimidazole synthase, EC 6.3.3.1
   ATP + 2-(Formamido)-N1-(5-phospho-D-ribosyl)acetamidine → ADP + 5-amino-1-(5-phospho-D-ribosyl)imidazole + 2 H+ + phosphate  (cytosol)
   Genes: 888810.3.1762_8.peg

10. Phosphoribosylaminoimidazole carboxylase, EC 4.1.1.21
   5-amino-1-(5-phospho-D-ribosyl)imidazole + ATP + Bicarbonate → 5-amino-1-(5-phospho-D-ribosyl)imidazole-4-carboxylate + ADP + H+ + phosphate  (cytosol)
   Genes: 888810.3.1773_22.peg or 888810.3.1774_9.peg

11. phosphoribosylaminoimidazolesuccinocarboxamide synthase, EC 6.3.2.6
   5-amino-1-(5-phospho-D-ribosyl)imidazole-4-carboxylate + L-aspartate + ATP → (S)-2-[5-Amino-1-(5-phospho-D-ribosyl)imidazole-4-carboxamido]succinate + ADP + H+ + phosphate  (cytosol)
   Genes: 888810.3.1759_10.peg